Generated by homology with MetaCyc database (JunGeng/Microbiota-D3): 3-methylbutanol biosynthesis (engineered)
Organism: Streptococcus sp. C150
3 reactions and 2 genes.

- (2R,3S)-3-isopropylmalate <=> 2-isopropylmaleate + H2O in the system. (2R,3S)-3-isopropylmalate hydro-lyase (2-isopropylmaleate-forming), encoded by WP_008534438.1. Rhea 10676; KEGG R04001.
- 2-isopropylmaleate + H2O <=> (2S)-2-isopropylmalate in the system. 3-isopropylmalate dehydratase;(2S)-2-isopropylmalate hydro-lyase (2-isopropylmaleate-forming), encoded by WP_008534438.1. Rhea 16296; KEGG R03968.
- 3-methyl-2-oxobutanoate + acetyl-CoA + H2O => (2S)-2-isopropylmalate + CoA + H+ in the system. 2-isopropylmalate synthase (EC 2.3.3.13), encoded by WP_008534432.1. Rhea 21525; KEGG R01213.

Genes: WP_008534438.1, WP_008534432.1